Organism: Homo sapiens

Associated metabolites
TG(16:1(9Z)/22:5(4Z,7Z,10Z,13Z,16Z)/18:1(11Z)) (PMID 2833496, 22578199); TG(16:1(9Z)/22:5(4Z,7Z,10Z,13Z,16Z)/18:1(9Z)) (PMID 2833496, 22578199); TG(16:1(9Z)/22:5(4Z,7Z,10Z,13Z,16Z)/20:1(11Z)) (PMID 2833496, 22578199); TG(16:1(9Z)/22:5(4Z,7Z,10Z,13Z,16Z)/20:3(5Z,8Z,11Z)) (PMID 2833496, 22578199); TG(16:1(9Z)/22:5(4Z,7Z,10Z,13Z,16Z)/22:1(13Z)) (PMID 2833496, 22578199); TG(16:1(9Z)/22:5(4Z,7Z,10Z,13Z,16Z)/24:1(15Z)) (PMID 2833496, 22578199); TG(16:1(9Z)/22:5(4Z,7Z,10Z,13Z,16Z)/18:2(9Z,12Z)) (PMID 2833496, 22578199); TG(16:1(9Z)/22:5(4Z,7Z,10Z,13Z,16Z)/18:3(6Z,9Z,12Z)) (PMID 2833496, 22578199); TG(16:1(9Z)/22:5(4Z,7Z,10Z,13Z,16Z)/20:2n6) (PMID 2833496, 22578199); TG(16:1(9Z)/22:5(4Z,7Z,10Z,13Z,16Z)/20:3n6) (PMID 2833496, 22578199); TG(16:1(9Z)/22:5(4Z,7Z,10Z,13Z,16Z)/20:4(5Z,8Z,11Z,14Z)) (PMID 2833496, 22578199); TG(16:1(9Z)/22:5(4Z,7Z,10Z,13Z,16Z)/22:2(13Z,16Z)) (PMID 2833496, 22578199); TG(16:1(9Z)/22:5(4Z,7Z,10Z,13Z,16Z)/22:4(7Z,10Z,13Z,16Z)) (PMID 2833496, 22578199); TG(16:1(9Z)/22:5(4Z,7Z,10Z,13Z,16Z)/22:5(4Z,7Z,10Z,13Z,16Z)) (PMID 2833496, 22578199); TG(16:1(9Z)/22:5(4Z,7Z,10Z,13Z,16Z)/18:3(9Z,12Z,15Z)) (PMID 2833496, 22578199); TG(16:1(9Z)/22:5(4Z,7Z,10Z,13Z,16Z)/18:4(6Z,9Z,12Z,15Z)) (PMID 2833496, 22578199); TG(16:1(9Z)/22:5(4Z,7Z,10Z,13Z,16Z)/20:4(8Z,11Z,14Z,17Z)) (PMID 2833496, 22578199); TG(16:1(9Z)/22:5(4Z,7Z,10Z,13Z,16Z)/20:5(5Z,8Z,11Z,14Z,17Z)) (PMID 2833496, 22578199); TG(16:1(9Z)/22:5(4Z,7Z,10Z,13Z,16Z)/22:5(7Z,10Z,13Z,16Z,19Z)) (PMID 2833496, 22578199); TG(16:1(9Z)/22:5(4Z,7Z,10Z,13Z,16Z)/22:6(4Z,7Z,10Z,13Z,16Z,19Z)) (PMID 2833496, 22578199); TG(16:1(9Z)/22:5(4Z,7Z,10Z,13Z,16Z)/O-18:0) (PMID 2833496, 22578199); TG(16:1(9Z)/18:3(9Z,12Z,15Z)/16:1(9Z)) (PMID 2833496, 22578199); TG(16:1(9Z)/18:3(9Z,12Z,15Z)/18:1(11Z)) (PMID 2833496, 22578199); TG(16:1(9Z)/18:3(9Z,12Z,15Z)/18:1(9Z)) (PMID 2833496, 22578199); TG(16:1(9Z)/18:3(9Z,12Z,15Z)/20:1(11Z)) (PMID 2833496, 22578199); TG(16:1(9Z)/18:3(9Z,12Z,15Z)/20:3(5Z,8Z,11Z)) (PMID 2833496, 22578199); TG(16:1(9Z)/18:3(9Z,12Z,15Z)/22:1(13Z)) (PMID 2833496, 22578199); TG(16:1(9Z)/18:3(9Z,12Z,15Z)/24:1(15Z)) (PMID 2833496, 22578199); TG(16:1(9Z)/18:3(9Z,12Z,15Z)/18:2(9Z,12Z)) (PMID 2833496, 22578199); TG(16:1(9Z)/18:3(9Z,12Z,15Z)/18:3(6Z,9Z,12Z)) (PMID 2833496, 22578199); TG(16:1(9Z)/18:3(9Z,12Z,15Z)/20:2n6) (PMID 2833496, 22578199); TG(16:1(9Z)/18:3(9Z,12Z,15Z)/20:3n6) (PMID 2833496, 22578199); TG(16:1(9Z)/18:3(9Z,12Z,15Z)/20:4(5Z,8Z,11Z,14Z)) (PMID 2833496, 22578199); TG(16:1(9Z)/18:3(9Z,12Z,15Z)/22:2(13Z,16Z)) (PMID 2833496, 22578199); TG(16:1(9Z)/18:3(9Z,12Z,15Z)/22:4(7Z,10Z,13Z,16Z)) (PMID 2833496, 22578199); TG(16:1(9Z)/18:3(9Z,12Z,15Z)/22:5(4Z,7Z,10Z,13Z,16Z)) (PMID 2833496, 22578199); TG(16:1(9Z)/18:3(9Z,12Z,15Z)/18:3(9Z,12Z,15Z)) (PMID 2833496, 22578199); TG(16:1(9Z)/18:3(9Z,12Z,15Z)/18:4(6Z,9Z,12Z,15Z)) (PMID 2833496, 22578199); TG(16:1(9Z)/18:3(9Z,12Z,15Z)/20:4(8Z,11Z,14Z,17Z)) (PMID 2833496, 22578199); TG(16:1(9Z)/18:3(9Z,12Z,15Z)/20:5(5Z,8Z,11Z,14Z,17Z)) (PMID 2833496, 22578199); TG(16:1(9Z)/18:3(9Z,12Z,15Z)/22:5(7Z,10Z,13Z,16Z,19Z)) (PMID 2833496, 22578199); TG(16:1(9Z)/18:3(9Z,12Z,15Z)/22:6(4Z,7Z,10Z,13Z,16Z,19Z)) (PMID 2833496, 22578199); TG(16:1(9Z)/18:3(9Z,12Z,15Z)/O-18:0) (PMID 2833496, 22578199); TG(16:1(9Z)/18:4(6Z,9Z,12Z,15Z)/16:1(9Z)) (PMID 2833496, 22578199); TG(16:1(9Z)/18:4(6Z,9Z,12Z,15Z)/18:1(11Z)) (PMID 2833496, 22578199); TG(16:1(9Z)/18:4(6Z,9Z,12Z,15Z)/18:1(9Z)) (PMID 2833496, 22578199); TG(16:1(9Z)/18:4(6Z,9Z,12Z,15Z)/20:1(11Z)) (PMID 2833496, 22578199); TG(16:1(9Z)/18:4(6Z,9Z,12Z,15Z)/20:3(5Z,8Z,11Z)) (PMID 2833496, 22578199); TG(16:1(9Z)/18:4(6Z,9Z,12Z,15Z)/22:1(13Z)) (PMID 2833496, 22578199); TG(16:1(9Z)/18:4(6Z,9Z,12Z,15Z)/24:1(15Z)) (PMID 2833496, 22578199); TG(16:1(9Z)/18:4(6Z,9Z,12Z,15Z)/18:2(9Z,12Z)) (PMID 2833496, 22578199); TG(16:1(9Z)/18:4(6Z,9Z,12Z,15Z)/18:3(6Z,9Z,12Z)) (PMID 2833496, 22578199); TG(16:1(9Z)/18:4(6Z,9Z,12Z,15Z)/20:2n6) (PMID 2833496, 22578199); TG(16:1(9Z)/18:4(6Z,9Z,12Z,15Z)/20:3n6) (PMID 2833496, 22578199); TG(16:1(9Z)/18:4(6Z,9Z,12Z,15Z)/20:4(5Z,8Z,11Z,14Z)) (PMID 2833496, 22578199); TG(16:1(9Z)/18:4(6Z,9Z,12Z,15Z)/22:2(13Z,16Z)) (PMID 2833496, 22578199); TG(16:1(9Z)/18:4(6Z,9Z,12Z,15Z)/22:4(7Z,10Z,13Z,16Z)) (PMID 2833496, 22578199); TG(16:1(9Z)/18:4(6Z,9Z,12Z,15Z)/22:5(4Z,7Z,10Z,13Z,16Z)) (PMID 2833496, 22578199); TG(16:1(9Z)/18:4(6Z,9Z,12Z,15Z)/18:3(9Z,12Z,15Z)) (PMID 2833496, 22578199); TG(16:1(9Z)/18:4(6Z,9Z,12Z,15Z)/18:4(6Z,9Z,12Z,15Z)) (PMID 2833496, 22578199); TG(16:1(9Z)/18:4(6Z,9Z,12Z,15Z)/20:4(8Z,11Z,14Z,17Z)) (PMID 2833496, 22578199); TG(16:1(9Z)/18:4(6Z,9Z,12Z,15Z)/20:5(5Z,8Z,11Z,14Z,17Z)) (PMID 2833496, 22578199); TG(16:1(9Z)/18:4(6Z,9Z,12Z,15Z)/22:5(7Z,10Z,13Z,16Z,19Z)) (PMID 2833496, 22578199); TG(16:1(9Z)/18:4(6Z,9Z,12Z,15Z)/22:6(4Z,7Z,10Z,13Z,16Z,19Z)) (PMID 2833496, 22578199); TG(16:1(9Z)/18:4(6Z,9Z,12Z,15Z)/O-18:0) (PMID 2833496, 22578199); TG(16:1(9Z)/20:4(8Z,11Z,14Z,17Z)/16:1(9Z)) (PMID 2833496, 22578199); TG(16:1(9Z)/20:4(8Z,11Z,14Z,17Z)/18:1(11Z)) (PMID 2833496, 22578199); TG(16:1(9Z)/20:4(8Z,11Z,14Z,17Z)/18:1(9Z)) (PMID 2833496, 22578199); TG(16:1(9Z)/20:4(8Z,11Z,14Z,17Z)/20:1(11Z)) (PMID 2833496, 22578199); TG(16:1(9Z)/20:4(8Z,11Z,14Z,17Z)/20:3(5Z,8Z,11Z)) (PMID 2833496, 22578199); TG(16:1(9Z)/20:4(8Z,11Z,14Z,17Z)/22:1(13Z)) (PMID 2833496, 22578199); TG(16:1(9Z)/20:4(8Z,11Z,14Z,17Z)/24:1(15Z)) (PMID 2833496, 22578199); TG(16:1(9Z)/20:4(8Z,11Z,14Z,17Z)/18:2(9Z,12Z)) (PMID 2833496, 22578199); TG(16:1(9Z)/20:4(8Z,11Z,14Z,17Z)/18:3(6Z,9Z,12Z)) (PMID 2833496, 22578199); TG(16:1(9Z)/20:4(8Z,11Z,14Z,17Z)/20:2n6) (PMID 2833496, 22578199); TG(16:1(9Z)/20:4(8Z,11Z,14Z,17Z)/20:3n6) (PMID 2833496, 22578199); TG(16:1(9Z)/20:4(8Z,11Z,14Z,17Z)/20:4(5Z,8Z,11Z,14Z)) (PMID 2833496, 22578199); TG(16:1(9Z)/20:4(8Z,11Z,14Z,17Z)/22:2(13Z,16Z)) (PMID 2833496, 22578199); TG(16:1(9Z)/20:4(8Z,11Z,14Z,17Z)/22:4(7Z,10Z,13Z,16Z)) (PMID 2833496, 22578199); TG(16:1(9Z)/20:4(8Z,11Z,14Z,17Z)/22:5(4Z,7Z,10Z,13Z,16Z)) (PMID 2833496, 22578199); TG(16:1(9Z)/20:4(8Z,11Z,14Z,17Z)/18:3(9Z,12Z,15Z)) (PMID 2833496, 22578199); TG(16:1(9Z)/20:4(8Z,11Z,14Z,17Z)/18:4(6Z,9Z,12Z,15Z)) (PMID 2833496, 22578199); TG(16:1(9Z)/20:4(8Z,11Z,14Z,17Z)/20:4(8Z,11Z,14Z,17Z)) (PMID 2833496, 22578199); TG(16:1(9Z)/20:4(8Z,11Z,14Z,17Z)/20:5(5Z,8Z,11Z,14Z,17Z)) (PMID 2833496, 22578199); TG(16:1(9Z)/20:4(8Z,11Z,14Z,17Z)/22:5(7Z,10Z,13Z,16Z,19Z)) (PMID 2833496, 22578199); TG(16:1(9Z)/20:4(8Z,11Z,14Z,17Z)/22:6(4Z,7Z,10Z,13Z,16Z,19Z)) (PMID 2833496, 22578199); TG(16:1(9Z)/20:4(8Z,11Z,14Z,17Z)/O-18:0) (PMID 2833496, 22578199); TG(16:1(9Z)/20:5(5Z,8Z,11Z,14Z,17Z)/16:1(9Z)) (PMID 2833496, 22578199); TG(16:1(9Z)/20:5(5Z,8Z,11Z,14Z,17Z)/18:1(11Z)) (PMID 2833496, 22578199); TG(16:1(9Z)/20:5(5Z,8Z,11Z,14Z,17Z)/18:1(9Z)) (PMID 2833496, 22578199); TG(16:1(9Z)/20:5(5Z,8Z,11Z,14Z,17Z)/20:1(11Z)) (PMID 2833496, 22578199); TG(16:1(9Z)/20:5(5Z,8Z,11Z,14Z,17Z)/20:3(5Z,8Z,11Z)) (PMID 2833496, 22578199); TG(16:1(9Z)/20:5(5Z,8Z,11Z,14Z,17Z)/22:1(13Z)) (PMID 2833496, 22578199); TG(16:1(9Z)/20:5(5Z,8Z,11Z,14Z,17Z)/24:1(15Z)) (PMID 2833496, 22578199); TG(16:1(9Z)/20:5(5Z,8Z,11Z,14Z,17Z)/18:2(9Z,12Z)) (PMID 2833496, 22578199); TG(16:1(9Z)/20:5(5Z,8Z,11Z,14Z,17Z)/18:3(6Z,9Z,12Z)) (PMID 2833496, 22578199); TG(16:1(9Z)/20:5(5Z,8Z,11Z,14Z,17Z)/20:2n6) (PMID 2833496, 22578199); TG(16:1(9Z)/20:5(5Z,8Z,11Z,14Z,17Z)/20:3n6) (PMID 2833496, 22578199); TG(16:1(9Z)/20:5(5Z,8Z,11Z,14Z,17Z)/20:4(5Z,8Z,11Z,14Z)) (PMID 2833496, 22578199); TG(16:1(9Z)/20:5(5Z,8Z,11Z,14Z,17Z)/22:2(13Z,16Z)) (PMID 2833496, 22578199); TG(16:1(9Z)/20:5(5Z,8Z,11Z,14Z,17Z)/22:4(7Z,10Z,13Z,16Z)) (PMID 2833496, 22578199); TG(16:1(9Z)/20:5(5Z,8Z,11Z,14Z,17Z)/22:5(4Z,7Z,10Z,13Z,16Z)) (PMID 2833496, 22578199); TG(16:1(9Z)/20:5(5Z,8Z,11Z,14Z,17Z)/18:3(9Z,12Z,15Z)) (PMID 2833496, 22578199); TG(16:1(9Z)/20:5(5Z,8Z,11Z,14Z,17Z)/18:4(6Z,9Z,12Z,15Z)) (PMID 2833496, 22578199); TG(16:1(9Z)/20:5(5Z,8Z,11Z,14Z,17Z)/20:4(8Z,11Z,14Z,17Z)) (PMID 2833496, 22578199); TG(16:1(9Z)/20:5(5Z,8Z,11Z,14Z,17Z)/20:5(5Z,8Z,11Z,14Z,17Z)) (PMID 2833496, 22578199); TG(16:1(9Z)/20:5(5Z,8Z,11Z,14Z,17Z)/22:5(7Z,10Z,13Z,16Z,19Z)) (PMID 2833496, 22578199); TG(16:1(9Z)/20:5(5Z,8Z,11Z,14Z,17Z)/22:6(4Z,7Z,10Z,13Z,16Z,19Z)) (PMID 2833496, 22578199); TG(16:1(9Z)/20:5(5Z,8Z,11Z,14Z,17Z)/O-18:0) (PMID 2833496, 22578199); TG(16:1(9Z)/22:5(7Z,10Z,13Z,16Z,19Z)/16:1(9Z)) (PMID 2833496, 22578199); TG(16:1(9Z)/22:5(7Z,10Z,13Z,16Z,19Z)/18:1(11Z)) (PMID 2833496, 22578199); TG(16:1(9Z)/22:5(7Z,10Z,13Z,16Z,19Z)/18:1(9Z)) (PMID 2833496, 22578199); TG(16:1(9Z)/22:5(7Z,10Z,13Z,16Z,19Z)/20:1(11Z)) (PMID 2833496, 22578199); TG(16:1(9Z)/22:5(7Z,10Z,13Z,16Z,19Z)/20:3(5Z,8Z,11Z)) (PMID 2833496, 22578199); TG(16:1(9Z)/22:5(7Z,10Z,13Z,16Z,19Z)/22:1(13Z)) (PMID 2833496, 22578199); TG(16:1(9Z)/22:5(7Z,10Z,13Z,16Z,19Z)/24:1(15Z)) (PMID 2833496, 22578199); TG(16:1(9Z)/22:5(7Z,10Z,13Z,16Z,19Z)/18:2(9Z,12Z)) (PMID 2833496, 22578199); TG(16:1(9Z)/22:5(7Z,10Z,13Z,16Z,19Z)/18:3(6Z,9Z,12Z)) (PMID 2833496, 22578199); TG(16:1(9Z)/22:5(7Z,10Z,13Z,16Z,19Z)/20:2n6) (PMID 2833496, 22578199); TG(16:1(9Z)/22:5(7Z,10Z,13Z,16Z,19Z)/20:3n6) (PMID 2833496, 22578199); TG(16:1(9Z)/22:5(7Z,10Z,13Z,16Z,19Z)/20:4(5Z,8Z,11Z,14Z)) (PMID 2833496, 22578199); TG(16:1(9Z)/22:5(7Z,10Z,13Z,16Z,19Z)/22:2(13Z,16Z)) (PMID 2833496, 22578199); TG(16:1(9Z)/22:5(7Z,10Z,13Z,16Z,19Z)/22:4(7Z,10Z,13Z,16Z)) (PMID 2833496, 22578199); TG(16:1(9Z)/22:5(7Z,10Z,13Z,16Z,19Z)/22:5(4Z,7Z,10Z,13Z,16Z)) (PMID 2833496, 22578199); TG(16:1(9Z)/22:5(7Z,10Z,13Z,16Z,19Z)/18:3(9Z,12Z,15Z)) (PMID 2833496, 22578199); TG(16:1(9Z)/22:5(7Z,10Z,13Z,16Z,19Z)/18:4(6Z,9Z,12Z,15Z)) (PMID 2833496, 22578199); TG(16:1(9Z)/22:5(7Z,10Z,13Z,16Z,19Z)/20:4(8Z,11Z,14Z,17Z)) (PMID 2833496, 22578199); TG(16:1(9Z)/22:5(7Z,10Z,13Z,16Z,19Z)/20:5(5Z,8Z,11Z,14Z,17Z)) (PMID 2833496, 22578199); TG(16:1(9Z)/22:5(7Z,10Z,13Z,16Z,19Z)/22:5(7Z,10Z,13Z,16Z,19Z)) (PMID 2833496, 22578199); TG(16:1(9Z)/22:5(7Z,10Z,13Z,16Z,19Z)/22:6(4Z,7Z,10Z,13Z,16Z,19Z)) (PMID 2833496, 22578199); TG(16:1(9Z)/22:5(7Z,10Z,13Z,16Z,19Z)/O-18:0) (PMID 2833496, 22578199); TG(16:1(9Z)/22:6(4Z,7Z,10Z,13Z,16Z,19Z)/16:1(9Z)) (PMID 2833496, 22578199); TG(16:1(9Z)/22:6(4Z,7Z,10Z,13Z,16Z,19Z)/18:1(11Z)) (PMID 2833496, 22578199); TG(16:1(9Z)/22:6(4Z,7Z,10Z,13Z,16Z,19Z)/18:1(9Z)) (PMID 2833496, 22578199); TG(16:1(9Z)/22:6(4Z,7Z,10Z,13Z,16Z,19Z)/20:1(11Z)) (PMID 2833496, 22578199); TG(16:1(9Z)/22:6(4Z,7Z,10Z,13Z,16Z,19Z)/20:3(5Z,8Z,11Z)) (PMID 2833496, 22578199); TG(16:1(9Z)/22:6(4Z,7Z,10Z,13Z,16Z,19Z)/22:1(13Z)) (PMID 2833496, 22578199); TG(16:1(9Z)/22:6(4Z,7Z,10Z,13Z,16Z,19Z)/24:1(15Z)) (PMID 2833496, 22578199); TG(16:1(9Z)/22:6(4Z,7Z,10Z,13Z,16Z,19Z)/18:2(9Z,12Z)) (PMID 2833496, 22578199); TG(16:1(9Z)/22:6(4Z,7Z,10Z,13Z,16Z,19Z)/18:3(6Z,9Z,12Z)) (PMID 2833496, 22578199); TG(16:1(9Z)/22:6(4Z,7Z,10Z,13Z,16Z,19Z)/20:2n6) (PMID 2833496, 22578199); TG(16:1(9Z)/22:6(4Z,7Z,10Z,13Z,16Z,19Z)/20:3n6) (PMID 2833496, 22578199); TG(16:1(9Z)/22:6(4Z,7Z,10Z,13Z,16Z,19Z)/20:4(5Z,8Z,11Z,14Z)) (PMID 2833496, 22578199); TG(16:1(9Z)/22:6(4Z,7Z,10Z,13Z,16Z,19Z)/22:2(13Z,16Z)) (PMID 2833496, 22578199); TG(16:1(9Z)/22:6(4Z,7Z,10Z,13Z,16Z,19Z)/22:4(7Z,10Z,13Z,16Z)) (PMID 2833496, 22578199); TG(16:1(9Z)/22:6(4Z,7Z,10Z,13Z,16Z,19Z)/22:5(4Z,7Z,10Z,13Z,16Z)) (PMID 2833496, 22578199); TG(16:1(9Z)/22:6(4Z,7Z,10Z,13Z,16Z,19Z)/18:3(9Z,12Z,15Z)) (PMID 2833496, 22578199); TG(16:1(9Z)/22:6(4Z,7Z,10Z,13Z,16Z,19Z)/18:4(6Z,9Z,12Z,15Z)) (PMID 2833496, 22578199); TG(16:1(9Z)/22:6(4Z,7Z,10Z,13Z,16Z,19Z)/20:4(8Z,11Z,14Z,17Z)) (PMID 2833496, 22578199); TG(16:1(9Z)/22:6(4Z,7Z,10Z,13Z,16Z,19Z)/20:5(5Z,8Z,11Z,14Z,17Z)) (PMID 2833496, 22578199); TG(16:1(9Z)/22:6(4Z,7Z,10Z,13Z,16Z,19Z)/22:5(7Z,10Z,13Z,16Z,19Z)) (PMID 2833496, 22578199); TG(16:1(9Z)/22:6(4Z,7Z,10Z,13Z,16Z,19Z)/22:6(4Z,7Z,10Z,13Z,16Z,19Z)) (PMID 2833496, 22578199); TG(16:1(9Z)/22:6(4Z,7Z,10Z,13Z,16Z,19Z)/O-18:0) (PMID 2833496, 22578199); TG(16:1(9Z)/O-18:0/16:1(9Z)) (PMID 2833496, 22578199); TG(16:1(9Z)/O-18:0/18:1(11Z)) (PMID 2833496, 22578199); TG(16:1(9Z)/O-18:0/18:1(9Z)) (PMID 2833496, 22578199); TG(16:1(9Z)/O-18:0/20:1(11Z)) (PMID 2833496, 22578199); TG(16:1(9Z)/O-18:0/20:3(5Z,8Z,11Z)) (PMID 2833496, 22578199); TG(16:1(9Z)/O-18:0/22:1(13Z)) (PMID 2833496, 22578199); TG(16:1(9Z)/O-18:0/24:1(15Z)) (PMID 2833496, 22578199); TG(16:1(9Z)/O-18:0/18:2(9Z,12Z)) (PMID 2833496, 22578199); TG(16:1(9Z)/O-18:0/18:3(6Z,9Z,12Z)) (PMID 2833496, 22578199); TG(16:1(9Z)/O-18:0/20:2n6) (PMID 2833496, 22578199); TG(16:1(9Z)/O-18:0/20:3n6) (PMID 2833496, 22578199); TG(16:1(9Z)/O-18:0/20:4(5Z,8Z,11Z,14Z)) (PMID 2833496, 22578199); TG(16:1(9Z)/O-18:0/22:2(13Z,16Z)) (PMID 2833496, 22578199); TG(16:1(9Z)/O-18:0/22:4(7Z,10Z,13Z,16Z)) (PMID 2833496, 22578199); TG(16:1(9Z)/O-18:0/22:5(4Z,7Z,10Z,13Z,16Z)) (PMID 2833496, 22578199); TG(16:1(9Z)/O-18:0/18:3(9Z,12Z,15Z)) (PMID 2833496, 22578199); TG(16:1(9Z)/O-18:0/18:4(6Z,9Z,12Z,15Z)) (PMID 2833496, 22578199); TG(16:1(9Z)/O-18:0/20:4(8Z,11Z,14Z,17Z)) (PMID 2833496, 22578199); TG(16:1(9Z)/O-18:0/20:5(5Z,8Z,11Z,14Z,17Z)) (PMID 2833496, 22578199); TG(16:1(9Z)/O-18:0/22:5(7Z,10Z,13Z,16Z,19Z)) (PMID 2833496, 22578199); TG(16:1(9Z)/O-18:0/22:6(4Z,7Z,10Z,13Z,16Z,19Z)) (PMID 2833496, 22578199); TG(18:1(11Z)/14:0/20:1(11Z)) (PMID 2833496, 22578199); TG(18:1(11Z)/14:0/20:3(5Z,8Z,11Z)) (PMID 2833496, 22578199); TG(18:1(11Z)/14:0/22:1(13Z)) (PMID 2833496, 22578199); TG(18:1(11Z)/14:0/24:1(15Z)) (PMID 2833496, 22578199); TG(18:1(11Z)/14:0/18:3(6Z,9Z,12Z)) (PMID 2833496, 22578199); TG(18:1(11Z)/14:0/20:2n6) (PMID 2833496, 22578199); TG(18:1(11Z)/14:0/20:3n6) (PMID 2833496, 22578199); TG(18:1(11Z)/14:0/20:4(5Z,8Z,11Z,14Z)) (PMID 2833496, 22578199); TG(18:1(11Z)/14:0/22:2(13Z,16Z)) (PMID 2833496, 22578199); TG(18:1(11Z)/14:0/22:4(7Z,10Z,13Z,16Z)) (PMID 2833496, 22578199); TG(18:1(11Z)/14:0/22:5(4Z,7Z,10Z,13Z,16Z)) (PMID 2833496, 22578199); TG(18:1(11Z)/14:0/18:3(9Z,12Z,15Z)) (PMID 2833496, 22578199); TG(18:1(11Z)/14:0/18:4(6Z,9Z,12Z,15Z)) (PMID 2833496, 22578199); TG(18:1(11Z)/14:0/20:4(8Z,11Z,14Z,17Z)) (PMID 2833496, 22578199); TG(18:1(11Z)/14:0/20:5(5Z,8Z,11Z,14Z,17Z)) (PMID 2833496, 22578199); TG(18:1(11Z)/14:0/22:5(7Z,10Z,13Z,16Z,19Z)) (PMID 2833496, 22578199); TG(18:1(11Z)/14:0/22:6(4Z,7Z,10Z,13Z,16Z,19Z)) (PMID 2833496, 22578199); TG(18:1(11Z)/14:0/O-18:0) (PMID 2833496, 22578199); TG(18:1(11Z)/15:0/18:1(11Z)) (PMID 2833496, 22578199); TG(18:1(11Z)/15:0/18:1(9Z)) (PMID 2833496, 22578199); TG(18:1(11Z)/15:0/20:1(11Z)) (PMID 2833496, 22578199); TG(18:1(11Z)/15:0/20:3(5Z,8Z,11Z)) (PMID 2833496, 22578199); TG(18:1(11Z)/15:0/22:1(13Z)) (PMID 2833496, 22578199); TG(18:1(11Z)/15:0/24:1(15Z)) (PMID 2833496, 22578199); TG(18:1(11Z)/15:0/18:2(9Z,12Z)) (PMID 2833496, 22578199); TG(18:1(11Z)/15:0/18:3(6Z,9Z,12Z)) (PMID 2833496, 22578199); TG(18:1(11Z)/15:0/20:2n6) (PMID 2833496, 22578199); TG(18:1(11Z)/15:0/20:3n6) (PMID 2833496, 22578199); TG(18:1(11Z)/15:0/20:4(5Z,8Z,11Z,14Z)) (PMID 2833496, 22578199); TG(18:1(11Z)/15:0/22:2(13Z,16Z)) (PMID 2833496, 22578199); TG(18:1(11Z)/15:0/22:4(7Z,10Z,13Z,16Z)) (PMID 2833496, 22578199); TG(18:1(11Z)/15:0/22:5(4Z,7Z,10Z,13Z,16Z)) (PMID 2833496, 22578199); TG(18:1(11Z)/15:0/18:3(9Z,12Z,15Z)) (PMID 2833496, 22578199); TG(18:1(11Z)/15:0/18:4(6Z,9Z,12Z,15Z)) (PMID 2833496, 22578199); TG(18:1(11Z)/15:0/20:4(8Z,11Z,14Z,17Z)) (PMID 2833496, 22578199); TG(18:1(11Z)/15:0/20:5(5Z,8Z,11Z,14Z,17Z)) (PMID 2833496, 22578199); TG(18:1(11Z)/15:0/22:5(7Z,10Z,13Z,16Z,19Z)) (PMID 2833496, 22578199); TG(18:1(11Z)/15:0/22:6(4Z,7Z,10Z,13Z,16Z,19Z)) (PMID 2833496, 22578199); TG(18:1(11Z)/15:0/O-18:0) (PMID 2833496, 22578199); TG(18:1(11Z)/16:0/20:1(11Z)) (PMID 2833496, 22578199); TG(18:1(11Z)/16:0/20:3(5Z,8Z,11Z)) (PMID 2833496, 22578199); TG(18:1(11Z)/16:0/22:1(13Z)) (PMID 2833496, 22578199); TG(18:1(11Z)/16:0/24:1(15Z)) (PMID 2833496, 22578199); TG(18:1(11Z)/16:0/18:3(6Z,9Z,12Z)) (PMID 2833496, 22578199); TG(18:1(11Z)/16:0/20:2n6) (PMID 2833496, 22578199); TG(18:1(11Z)/16:0/20:3n6) (PMID 2833496, 22578199); TG(18:1(11Z)/16:0/22:2(13Z,16Z)) (PMID 2833496, 22578199); TG(18:1(11Z)/16:0/22:4(7Z,10Z,13Z,16Z)) (PMID 2833496, 22578199); TG(18:1(11Z)/16:0/22:5(4Z,7Z,10Z,13Z,16Z)) (PMID 2833496, 22578199); TG(18:1(11Z)/16:0/18:4(6Z,9Z,12Z,15Z)) (PMID 2833496, 22578199); TG(18:1(11Z)/16:0/20:4(8Z,11Z,14Z,17Z)) (PMID 2833496, 22578199); TG(18:1(11Z)/16:0/20:5(5Z,8Z,11Z,14Z,17Z)) (PMID 2833496, 22578199); TG(18:1(11Z)/16:0/22:5(7Z,10Z,13Z,16Z,19Z)) (PMID 2833496, 22578199); TG(18:1(11Z)/16:0/22:6(4Z,7Z,10Z,13Z,16Z,19Z)) (PMID 2833496, 22578199); TG(18:1(11Z)/16:0/O-18:0) (PMID 2833496, 22578199); TG(18:1(11Z)/18:0/20:1(11Z)) (PMID 2833496, 22578199); TG(18:1(11Z)/18:0/20:3(5Z,8Z,11Z)) (PMID 2833496, 22578199); TG(18:1(11Z)/18:0/22:1(13Z)) (PMID 2833496, 22578199); TG(18:1(11Z)/18:0/24:1(15Z)) (PMID 2833496, 22578199); TG(18:1(11Z)/18:0/18:3(6Z,9Z,12Z)) (PMID 2833496, 22578199); TG(18:1(11Z)/18:0/20:2n6) (PMID 2833496, 22578199); TG(18:1(11Z)/18:0/20:3n6) (PMID 2833496, 22578199); TG(18:1(11Z)/18:0/20:4(5Z,8Z,11Z,14Z)) (PMID 2833496, 22578199); TG(18:1(11Z)/18:0/22:2(13Z,16Z)) (PMID 2833496, 22578199); TG(18:1(11Z)/18:0/22:4(7Z,10Z,13Z,16Z)) (PMID 2833496, 22578199); TG(18:1(11Z)/18:0/22:5(4Z,7Z,10Z,13Z,16Z)) (PMID 2833496, 22578199); TG(18:1(11Z)/18:0/18:3(9Z,12Z,15Z)) (PMID 2833496, 22578199); TG(18:1(11Z)/18:0/18:4(6Z,9Z,12Z,15Z)) (PMID 2833496, 22578199); TG(18:1(11Z)/18:0/20:4(8Z,11Z,14Z,17Z)) (PMID 2833496, 22578199); TG(18:1(11Z)/18:0/20:5(5Z,8Z,11Z,14Z,17Z)) (PMID 2833496, 22578199); TG(18:1(11Z)/18:0/22:5(7Z,10Z,13Z,16Z,19Z)) (PMID 2833496, 22578199); TG(18:1(11Z)/18:0/22:6(4Z,7Z,10Z,13Z,16Z,19Z)) (PMID 2833496, 22578199); TG(18:1(11Z)/18:0/O-18:0) (PMID 2833496, 22578199); TG(18:1(11Z)/20:0/18:1(11Z)) (PMID 2833496, 22578199); TG(18:1(11Z)/20:0/18:1(9Z)) (PMID 2833496, 22578199); TG(18:1(11Z)/20:0/20:1(11Z)) (PMID 2833496, 22578199); TG(18:1(11Z)/20:0/20:3(5Z,8Z,11Z)) (PMID 2833496, 22578199); TG(18:1(11Z)/20:0/22:1(13Z)) (PMID 2833496, 22578199); TG(18:1(11Z)/20:0/24:1(15Z)) (PMID 2833496, 22578199); TG(18:1(11Z)/20:0/18:2(9Z,12Z)) (PMID 2833496, 22578199); TG(18:1(11Z)/20:0/18:3(6Z,9Z,12Z)) (PMID 2833496, 22578199); TG(18:1(11Z)/20:0/20:2n6) (PMID 2833496, 22578199); TG(18:1(11Z)/20:0/20:3n6) (PMID 2833496, 22578199); TG(18:1(11Z)/20:0/20:4(5Z,8Z,11Z,14Z)) (PMID 2833496, 22578199); TG(18:1(11Z)/20:0/22:2(13Z,16Z)) (PMID 2833496, 22578199); TG(18:1(11Z)/20:0/22:4(7Z,10Z,13Z,16Z)) (PMID 2833496, 22578199); TG(18:1(11Z)/20:0/22:5(4Z,7Z,10Z,13Z,16Z)) (PMID 2833496, 22578199); TG(18:1(11Z)/20:0/18:3(9Z,12Z,15Z)) (PMID 2833496, 22578199); TG(18:1(11Z)/20:0/18:4(6Z,9Z,12Z,15Z)) (PMID 2833496, 22578199); TG(18:1(11Z)/20:0/20:4(8Z,11Z,14Z,17Z)) (PMID 2833496, 22578199); TG(18:1(11Z)/20:0/20:5(5Z,8Z,11Z,14Z,17Z)) (PMID 2833496, 22578199); TG(18:1(11Z)/20:0/22:5(7Z,10Z,13Z,16Z,19Z)) (PMID 2833496, 22578199); TG(18:1(11Z)/20:0/22:6(4Z,7Z,10Z,13Z,16Z,19Z)) (PMID 2833496, 22578199); TG(18:1(11Z)/20:0/O-18:0) (PMID 2833496, 22578199); TG(18:1(11Z)/22:0/18:1(11Z)) (PMID 2833496, 22578199); TG(18:1(11Z)/22:0/18:1(9Z)) (PMID 2833496, 22578199); TG(18:1(11Z)/22:0/20:1(11Z)) (PMID 2833496, 22578199); TG(18:1(11Z)/22:0/20:3(5Z,8Z,11Z)) (PMID 2833496, 22578199); TG(18:1(11Z)/22:0/22:1(13Z)) (PMID 2833496, 22578199); TG(18:1(11Z)/22:0/24:1(15Z)) (PMID 2833496, 22578199); TG(18:1(11Z)/22:0/18:2(9Z,12Z)) (PMID 2833496, 22578199); TG(18:1(11Z)/22:0/18:3(6Z,9Z,12Z)) (PMID 2833496, 22578199); TG(18:1(11Z)/22:0/20:2n6) (PMID 2833496, 22578199); TG(18:1(11Z)/22:0/20:3n6) (PMID 2833496, 22578199); TG(18:1(11Z)/22:0/20:4(5Z,8Z,11Z,14Z)) (PMID 2833496, 22578199); TG(18:1(11Z)/22:0/22:2(13Z,16Z)) (PMID 2833496, 22578199); TG(18:1(11Z)/22:0/22:4(7Z,10Z,13Z,16Z)) (PMID 2833496, 22578199); TG(18:1(11Z)/22:0/22:5(4Z,7Z,10Z,13Z,16Z)) (PMID 2833496, 22578199); TG(18:1(11Z)/22:0/18:3(9Z,12Z,15Z)) (PMID 2833496, 22578199); TG(18:1(11Z)/22:0/18:4(6Z,9Z,12Z,15Z)) (PMID 2833496, 22578199); TG(18:1(11Z)/22:0/20:4(8Z,11Z,14Z,17Z)) (PMID 2833496, 22578199); TG(18:1(11Z)/22:0/20:5(5Z,8Z,11Z,14Z,17Z)) (PMID 2833496, 22578199); TG(18:1(11Z)/22:0/22:5(7Z,10Z,13Z,16Z,19Z)) (PMID 2833496, 22578199); TG(18:1(11Z)/22:0/22:6(4Z,7Z,10Z,13Z,16Z,19Z)) (PMID 2833496, 22578199); TG(18:1(11Z)/22:0/O-18:0) (PMID 2833496, 22578199); TG(18:1(11Z)/24:0/18:1(11Z)) (PMID 2833496, 22578199); TG(18:1(11Z)/24:0/18:1(9Z)) (PMID 2833496, 22578199); TG(18:1(11Z)/24:0/20:1(11Z)) (PMID 2833496, 22578199); TG(18:1(11Z)/24:0/20:3(5Z,8Z,11Z)) (PMID 2833496, 22578199); TG(18:1(11Z)/24:0/22:1(13Z)) (PMID 2833496, 22578199); TG(18:1(11Z)/24:0/24:1(15Z)) (PMID 2833496, 22578199); TG(18:1(11Z)/24:0/18:2(9Z,12Z)) (PMID 2833496, 22578199); TG(18:1(11Z)/24:0/18:3(6Z,9Z,12Z)) (PMID 2833496, 22578199); TG(18:1(11Z)/24:0/20:2n6) (PMID 2833496, 22578199); TG(18:1(11Z)/24:0/20:3n6) (PMID 2833496, 22578199); TG(18:1(11Z)/24:0/20:4(5Z,8Z,11Z,14Z)) (PMID 2833496, 22578199); TG(18:1(11Z)/24:0/22:2(13Z,16Z)) (PMID 2833496, 22578199); TG(18:1(11Z)/24:0/22:4(7Z,10Z,13Z,16Z)) (PMID 2833496, 22578199); TG(18:1(11Z)/24:0/22:5(4Z,7Z,10Z,13Z,16Z)) (PMID 2833496, 22578199); TG(18:1(11Z)/24:0/18:3(9Z,12Z,15Z)) (PMID 2833496, 22578199); TG(18:1(11Z)/24:0/18:4(6Z,9Z,12Z,15Z)) (PMID 2833496, 22578199); TG(18:1(11Z)/24:0/20:4(8Z,11Z,14Z,17Z)) (PMID 2833496, 22578199); TG(18:1(11Z)/24:0/20:5(5Z,8Z,11Z,14Z,17Z)) (PMID 2833496, 22578199); TG(18:1(11Z)/24:0/22:5(7Z,10Z,13Z,16Z,19Z)) (PMID 2833496, 22578199); TG(18:1(11Z)/24:0/22:6(4Z,7Z,10Z,13Z,16Z,19Z)) (PMID 2833496, 22578199); TG(18:1(11Z)/24:0/O-18:0) (PMID 2833496, 22578199); TG(18:1(11Z)/14:1(9Z)/18:1(11Z)) (PMID 2833496, 22578199); TG(18:1(11Z)/14:1(9Z)/18:1(9Z)) (PMID 2833496, 22578199); TG(18:1(11Z)/14:1(9Z)/20:1(11Z)) (PMID 2833496, 22578199); TG(18:1(11Z)/14:1(9Z)/20:3(5Z,8Z,11Z)) (PMID 2833496, 22578199); TG(18:1(11Z)/14:1(9Z)/22:1(13Z)) (PMID 2833496, 22578199); TG(18:1(11Z)/14:1(9Z)/24:1(15Z)) (PMID 2833496, 22578199); TG(18:1(11Z)/14:1(9Z)/18:2(9Z,12Z)) (PMID 2833496, 22578199); TG(18:1(11Z)/14:1(9Z)/18:3(6Z,9Z,12Z)) (PMID 2833496, 22578199); TG(18:1(11Z)/14:1(9Z)/20:2n6) (PMID 2833496, 22578199); TG(18:1(11Z)/14:1(9Z)/20:3n6) (PMID 2833496, 22578199)

Protein: Cholesteryl ester transfer protein (gene CETP, UniProt P11597, HMDBP01622, locus 16q21); also called Lipid transfer protein I (part 19 of 41)